# De Novo Triacylglycerol Biosynthesis TG(22:0/22:1(13Z)/22:5(4Z,7Z,10Z,13Z,16Z)) (SMP0019779, PW020654)

Organism: Homo sapiens
Category: Metabolic

## Reactions
1. NADH + Dihydroxyacetone phosphate + Hydrogen Ion => NAD + Glycerol 3-phosphate; catalyst: Glycerol-3-phosphate dehydrogenase [NAD(+)], cytoplasmic (GPD1)
2. Docosanoyl-CoA + Glycerol 3-phosphate => Coenzyme A + LPA(22:0/0:0); catalyst: Glycerol-3-phosphate acyltransferase 1, mitochondrial (GPAM)
3. LPA(22:0/0:0) + Erucoyl-CoA => Coenzyme A + PA(22:0/22:1(13Z)); catalyst: 1-acyl-sn-glycerol-3-phosphate acyltransferase alpha (AGPAT1)
4. Water + PA(22:0/22:1(13Z)) => DG(22:0/22:1(13Z)/0:0) + Phosphate; catalyst: Phosphatidate phosphatase LPIN1 (LPIN1)
5. Osbondoyl-CoA + DG(22:0/22:1(13Z)/0:0) => Coenzyme A + TG(22:0/22:1(13Z)/22:5(4Z,7Z,10Z,13Z,16Z)); catalyst: Diacylglycerol O-acyltransferase 1 (DGAT1)

## Linked pathways
Glycolysis via Dihydroxyacetone phosphate

## Proteins
Glycerol-3-phosphate acyltransferase 1, mitochondrial (GPAM, Q9HCL2); Glycerol-3-phosphate dehydrogenase [NAD(+)], cytoplasmic (GPD1, P21695); 1-acyl-sn-glycerol-3-phosphate acyltransferase alpha (AGPAT1, Q99943); Diacylglycerol O-acyltransferase 1 (DGAT1, O75907); Phosphatidate phosphatase LPIN1 (LPIN1, Q14693)

## Metabolites
Coenzyme A; DG(22:0/22:1(13Z)/0:0); Dihydroxyacetone phosphate; Docosanoyl-CoA; Erucoyl-CoA; Glycerol 3-phosphate; Hydrogen Ion; LPA(22:0/0:0); NAD; NADH; Osbondoyl-CoA; PA(22:0/22:1(13Z)); Phosphate; TG(22:0/22:1(13Z)/22:5(4Z,7Z,10Z,13Z,16Z)); Water

## Summary
A triglyceride (TG, triacylglycerol, TAG, or triacylglyceride) is an ester derived from glycerol and three fatty acids. Triglycerides are the main constituents of body fat in humans and other animals, as well as vegetable fat. They are also present in the blood to enable the bidirectional transference of adipose fat and blood glucose from the liver, and are a major component of human skin oils. (Wikipedia) De novo biosynthesis of triglycerides is also known as the phosphatidic acid pathway, and it is mainly associated with the liver and adipose tissue. All membrane-localized enzymes are coloured dark green in the image. First, dihydroxyacetone phosphate (or glycerone phosphate) from glycolysis is used by the cytosolic enzyme glycerol-3-phosphate dehydrogenase [NAD(+)] to synthesize sn-glycerol 3-phosphate. Second, the mitochondrial outer membrane enzyme glycerol-3-phosphate acyltransferase esterifies an acyl-group to the sn-1 position of sn-glycerol 3-phosphate to form 1-acyl-sn-glycerol 3-phosphate (lysophosphatidic acid or LPA). The next three steps are localized to the endoplasmic reticulum membrane. The enzyme 1-acyl-sn-glycerol-3-phosphate acyltransferase converts LPA into phosphatidic acid (1,2-diacyl-sn-glycerol 3-phosphate) by esterifying an acyl-group to the sn-2 position of the glycerol backbone. Next, magnesium-dependent phosphatidate phosphatase catalyzes the conversion of phosphatidic acid into diacylglycerol. Last, the enzyme diacylglycerol O-acyltransferase synthesizes triacylglycerol from diacylglycerol and a fatty acyl-CoA.

## References
PMID 18238778, PMID 21873652, PMID 16214399, PMID 8944226, PMID 24549054, PMID 7772607, PMID 14702039, PMID 17974005